# Cardiolipin Biosynthesis CL(18:1(11Z)/18:2(9Z,12Z)/22:6(4Z,7Z,10Z,13Z,16Z,19Z)/18:1(9Z)) (SMP0028712, PW029589)

Organism: Homo sapiens
Category: Metabolic

## Steps
1. NADH + Dihydroxyacetone phosphate + Hydrogen Ion => NAD + Glycerol 3-phosphate; enzyme: Glycerol-3-phosphate dehydrogenase [NAD(+)], cytoplasmic (GPD1)
2. Glycerol 3-phosphate + cis-Vaccenoyl-CoA => Coenzyme A + LPA(18:1(11Z)/0:0); enzyme: Glycerol-3-phosphate acyltransferase 1, mitochondrial (GPAM)
3. Linoleoyl-CoA + LPA(18:1(11Z)/0:0) => Coenzyme A + PA(18:1(11Z)/18:2(9Z,12Z)); enzyme: 1-acyl-sn-glycerol-3-phosphate acyltransferase epsilon (AGPAT5)
4. PA(18:1(11Z)/18:2(9Z,12Z)) + Cytidine triphosphate => CDP-DG(18:1(11Z)/18:2(9Z,12Z)) + Pyrophosphate; enzyme: Phosphatidate cytidylyltransferase 2 (CDS2); EC 2.7.7.41
5. CDP-DG(18:1(11Z)/18:2(9Z,12Z)) + Glycerol 3-phosphate => Cytidine monophosphate + PGP(18:1(11Z)/18:2(9Z,12Z)); enzyme: CDP-diacylglycerol--glycerol-3-phosphate 3-phosphatidyltransferase, mitochondrial (PGS1); EC 2.7.8.5
6. PGP(18:1(11Z)/18:2(9Z,12Z)) + Water => PG(18:1(11Z)/18:2(9Z,12Z)) + Phosphate; enzyme: Phosphatidylglycerophosphatase and protein-tyrosine phosphatase 1 (PTPMT1)
7. CDP-DG(22:6(4Z,7Z,10Z,13Z,16Z,19Z)/18:1(9Z)) + PG(18:1(11Z)/18:2(9Z,12Z)) => Cytidine monophosphate + CL(18:1(11Z)/18:2(9Z,12Z)/22:6(4Z,7Z,10Z,13Z,16Z,19Z)/18:1(9Z)); enzyme: Cardiolipin synthase (CRLS1)

## Linked pathways
Glycolysis via Dihydroxyacetone phosphate

## Proteins
Phosphatidate cytidylyltransferase 2 (CDS2, O95674); Cardiolipin synthase (CRLS1, Q9UJA2); CDP-diacylglycerol--glycerol-3-phosphate 3-phosphatidyltransferase, mitochondrial (PGS1, Q32NB8); Glycerol-3-phosphate acyltransferase 1, mitochondrial (GPAM, Q9HCL2); Glycerol-3-phosphate dehydrogenase [NAD(+)], cytoplasmic (GPD1, P21695); Phosphatidylglycerophosphatase and protein-tyrosine phosphatase 1 (PTPMT1, Q8WUK0); 1-acyl-sn-glycerol-3-phosphate acyltransferase epsilon (AGPAT5, Q9NUQ2)

## Metabolites
CDP-DG(18:1(11Z)/18:2(9Z,12Z)); CDP-DG(22:6(4Z,7Z,10Z,13Z,16Z,19Z)/18:1(9Z)); CL(18:1(11Z)/18:2(9Z,12Z)/22:6(4Z,7Z,10Z,13Z,16Z,19Z)/18:1(9Z)); Coenzyme A; Cytidine monophosphate; Cytidine triphosphate; Dihydroxyacetone phosphate; Glycerol 3-phosphate; Hydrogen Ion; LPA(18:1(11Z)/0:0); Linoleoyl-CoA; NAD; NADH; PA(18:1(11Z)/18:2(9Z,12Z)); PG(18:1(11Z)/18:2(9Z,12Z)); PGP(18:1(11Z)/18:2(9Z,12Z)); Phosphate; Pyrophosphate; Water; cis-Vaccenoyl-CoA

## Summary
Cardiolipin (CL) is an important component of the inner mitochondrial membrane where it constitutes about 20% of the total lipid composition. It is essential for the optimal function of numerous enzymes that are involved in mitochondrial energy metabolism. (Wikipedia) Cardiolipin biosynthesis occurs mainly in the mitochondria, but there also exists an alternative synthesis route for CDP-diacylglycerol that takes place in the endoplasmic reticulum. This second route may supplement this pathway. All membrane-localized enzymes are coloured dark green in the image. First, dihydroxyacetone phosphate (or glycerone phosphate) from glycolysis is used by the cytosolic enzyme glycerol-3-phosphate dehydrogenase [NAD(+)] to synthesize sn-glycerol 3-phosphate. Second, the mitochondrial outer membrane enzyme glycerol-3-phosphate acyltransferase esterifies an acyl-group to the sn-1 position of sn-glycerol 3-phosphate to form 1-acyl-sn-glycerol 3-phosphate (lysophosphatidic acid or LPA). Third, the enzyme 1-acyl-sn-glycerol-3-phosphate acyltransferase converts LPA into phosphatidic acid (PA or 1,2-diacyl-sn-glycerol 3-phosphate) by esterifying an acyl-group to the sn-2 position of the glycerol backbone. PA is then transferred to the inner mitochondrial membrane to continue cardiolipin synthesis. Fourth, magnesium-dependent phosphatidate cytidylyltransferase catalyzes the conversion of PA into CDP-diacylglycerol. Fifth, CDP-diacylglycerol--glycerol-3-phosphate 3-phosphatidyltransferase synthesizes phosphatidylglycerophosphate (PGP). Sixth, phosphatidylglycerophosphatase and protein-tyrosine phosphatase dephosphorylates PGP to form phosphatidylglycerol (PG). Last, cardiolipin synthase catalyzes the synthesis of cardiolipin by transferring a phosphatidyl group from a second CDP-diacylglycerol to PG. It requires a divalent metal cation cofactor.

## References
PMID 16678169, PMID 21173190, PMID 22409430, PMID 18238778, PMID 16460752, PMID 24549054, PMID 7772607, PMID 14702039, PMID 17974005